# Glycine, serine and threonine metabolism - Rhizobium sp. Y9
KEGG pathway rhiy00260
Organism: Rhizobium sp. Y9 (Prokaryotes > Bacteria > Alphaproteobacteria > Rhizobium)
Projected from a reference pathway through KEGG orthologs, so not all of it need apply to this organism.
Only part of this genome's gene assignments is listed here.
Class: Metabolism > Amino acid metabolism

Threonine biosynthesis, aspartate => homoserine => threonine (module M00018, complete in this genome):
Step 1: L-Aspartate => 4-Phospho-L-aspartate. ATP + L-Aspartate <=> ADP + 4-Phospho-L-aspartate (R00480, EC 2.7.2.4). Catalysed by aspartate kinase: BLX90_19535.
Step 2: 4-Phospho-L-aspartate => L-Aspartate 4-semialdehyde. L-Aspartate 4-semialdehyde + Orthophosphate + NADP+ <=> 4-Phospho-L-aspartate + NADPH + H+ (R02291, EC 1.2.1.11). Catalysed by aspartate-semialdehyde dehydrogenase: BLX90_09930.
Step 3: L-Aspartate 4-semialdehyde <=> L-Homoserine. L-Homoserine + NAD+ <=> L-Aspartate 4-semialdehyde + NADH + H+ (R01773, EC 1.1.1.3). Catalysed by homoserine dehydrogenase: BLX90_05830. Alternatively: L-Homoserine + NADP+ <=> L-Aspartate 4-semialdehyde + NADPH + H+ (R01775, EC 1.1.1.3). Catalysed by homoserine dehydrogenase: BLX90_05830.
Step 4: L-Homoserine => O-Phospho-L-homoserine. ATP + L-Homoserine <=> ADP + O-Phospho-L-homoserine (R01771, EC 2.7.1.39). Catalysed by homoserine kinase type II: BLX90_02155.
Step 5: O-Phospho-L-homoserine => L-Threonine. O-Phospho-L-homoserine + H2O <=> L-Threonine + Orthophosphate (R01466, EC 4.2.3.1). Catalysed by threonine synthase: BLX90_02215.

Betaine degradation, bacteria, betaine => pyruvate (module M00975, complete in this genome):
Step 1: Betaine => N,N-Dimethylglycine. Betaine + NADH + H+ + Oxygen <=> N,N-Dimethylglycine + NAD+ + Formaldehyde + H2O (R13016, EC 1.14.13.251). Catalysed by glycine betaine monooxygenase A: BLX90_01920; glycine betaine monooxygenase B: BLX90_01925.
Step 2: N,N-Dimethylglycine => Sarcosine. N,N-Dimethylglycine + Tetrahydrofolate + Electron-transferring flavoprotein <=> Sarcosine + 5,10-Methylenetetrahydrofolate + Reduced electron-transferring flavoprotein (R01565, EC 1.5.8.4). Catalysed by dimethylglycine dehydrogenase: BLX90_06025.
Step 3: Sarcosine => Glycine. Sarcosine + H2O + Oxygen <=> Glycine + Formaldehyde + Hydrogen peroxide (R00610, EC 1.5.3.1). Catalysed by sarcosine oxidase, subunit alpha: BLX90_15230, BLX90_19045; sarcosine oxidase, subunit beta: BLX90_15240, BLX90_19030; sarcosine oxidase, subunit delta: BLX90_15235, BLX90_19040; sarcosine oxidase, subunit gamma: BLX90_15225, BLX90_19050. Alternatively: Sarcosine + Tetrahydrofolate + Oxygen <=> Glycine + 5,10-Methylenetetrahydrofolate + Hydrogen peroxide (R12967, EC 1.5.3.24). Catalysed by sarcosine oxidase, subunit alpha: BLX90_15230, BLX90_19045; sarcosine oxidase, subunit beta: BLX90_15240, BLX90_19030; sarcosine oxidase, subunit delta: BLX90_15235, BLX90_19040; sarcosine oxidase, subunit gamma: BLX90_15225, BLX90_19050.
Step 4: Glycine <=> L-Serine. 5,10-Methylenetetrahydrofolate + Glycine + H2O <=> Tetrahydrofolate + L-Serine (R00945, EC 2.1.2.1). Catalysed by glycine hydroxymethyltransferase: glyA (BLX90_04090).
Step 5: L-Serine => Pyruvate. L-Serine <=> Pyruvate + Ammonia (R00220, EC 4.3.1.17, 4.3.1.19). Catalysed by L-serine dehydratase: BLX90_06630; threonine dehydratase: BLX90_04230, BLX90_11140, BLX90_18570.

Serine biosynthesis, glycerate-3P => serine (module M00020, complete in this genome):
Step 1: 3-Phospho-D-glycerate <=> 3-Phosphonooxypyruvate. 3-Phospho-D-glycerate + NAD+ <=> 3-Phosphonooxypyruvate + NADH + H+ (R01513, EC 1.1.1.95). Catalysed by D-3-phosphoglycerate dehydrogenase / 2-oxoglutarate reductase: BLX90_16460.
Step 2: 3-Phosphonooxypyruvate <=> O-Phospho-L-serine. O-Phospho-L-serine + 2-Oxoglutarate <=> 3-Phosphonooxypyruvate + L-Glutamate (R04173, EC 2.6.1.52). Catalysed by phosphoserine aminotransferase: BLX90_16465.
Step 3: O-Phospho-L-serine => L-Serine. O-Phospho-L-serine + H2O <=> L-Serine + Orthophosphate (R00582, EC 3.1.3.3). Catalysed by phosphoserine phosphatase: BLX90_07825.

Betaine biosynthesis, choline => betaine (module M00555, complete in this genome):
Step 1: Choline => Betaine aldehyde. Choline + Acceptor <=> Betaine aldehyde + Reduced acceptor (R01025, EC 1.1.99.1). Catalysed by choline dehydrogenase: BLX90_02425.
Step 2: Betaine aldehyde => Betaine. Betaine aldehyde + NAD+ + H2O <=> Betaine + NADH + 2 H+ (R02565, EC 1.2.1.8). Catalysed by betaine-aldehyde dehydrogenase: BLX90_02420. Alternatively: Betaine aldehyde + NADP+ + H2O <=> Betaine + NADPH + 2 H+ (R02566, EC 1.2.1.8). Catalysed by betaine-aldehyde dehydrogenase: BLX90_02420.

Glycine cleavage system (module M00621, complete in this genome):
Step 1: Glycine + Lipoylprotein <=> [Protein]-S8-aminomethyldihydrolipoyllysine + CO2 (R03425, EC 1.4.4.2). Catalysed by glycine cleavage system P protein (glycine dehydrogenase): BLX90_05565.
Step 2: [Protein]-S8-aminomethyldihydrolipoyllysine + Tetrahydrofolate <=> Dihydrolipoylprotein + 5,10-Methylenetetrahydrofolate + Ammonia (R04125, EC 2.1.2.10). Catalysed by glycine cleavage system T protein (aminomethyltransferase): gcvT (BLX90_05555).
Step 3: Dihydrolipoylprotein => Lipoylprotein. Dihydrolipoylprotein + NAD+ <=> Lipoylprotein + NADH + H+ (R03815, EC 1.8.1.4). Catalysed by dihydrolipoyl dehydrogenase: BLX90_05165, BLX90_10640.
Step 4: From the substrate of step 2: Glycine + Tetrahydrofolate => Ammonia + 5,10-Methylenetetrahydrofolate. Glycine + Tetrahydrofolate + NAD+ <=> 5,10-Methylenetetrahydrofolate + Ammonia + CO2 + NADH + H+ (R01221, EC 1.4.1.27). Catalysed by glycine cleavage system P protein (glycine dehydrogenase): BLX90_05565; dihydrolipoyl dehydrogenase: BLX90_05165, BLX90_10640; glycine cleavage system T protein (aminomethyltransferase): gcvT.

Ectoine degradation, ectoine => aspartate (module M00919, complete in this genome):
Step 1: Ectoine => N(alpha)-Acetyl-L-2,4-diaminobutyrate. Ectoine + H2O <=> N(alpha)-Acetyl-L-2,4-diaminobutyrate (R09800, EC 3.5.4.44). Catalysed by ectoine hydrolase: BLX90_18560.
Step 2: N(alpha)-Acetyl-L-2,4-diaminobutyrate => L-2,4-Diaminobutanoate. N(alpha)-Acetyl-L-2,4-diaminobutyrate + H2O <=> L-2,4-Diaminobutanoate + Acetate (R09801, EC 3.5.1.125). Catalysed by N2-acetyl-L-2,4-diaminobutanoate deacetylase: BLX90_18555.
Step 3: L-2,4-Diaminobutanoate => L-Aspartate 4-semialdehyde. L-Glutamate + L-Aspartate 4-semialdehyde <=> 2-Oxoglutarate + L-2,4-Diaminobutanoate (R06977, EC 2.6.1.76). Catalysed by L-2,4-diaminobutyrate transaminase: BLX90_18580.
Step 4: L-Aspartate 4-semialdehyde => L-Aspartate. Reaction R09805.

Further reactions:
  5-Hydroxyectoine <=> (2S,3S)-2-Acetamido-3-hydroxy-4-aminobutyrate. 5-Hydroxyectoine + H2O <=> (2S,3S)-2-Acetamido-3-hydroxy-4-aminobutyrate (R13638, EC 3.5.4.44). Catalysed by ectoine hydrolase: BLX90_18560.
  (2S,3S)-2-Acetamido-3-hydroxy-4-aminobutyrate => 4-Amino-L-allothreonine. (2S,3S)-2-Acetamido-3-hydroxy-4-aminobutyrate + H2O <=> 4-Amino-L-allothreonine + Acetate (R13639, EC 3.5.1.125). Catalysed by N2-acetyl-L-2,4-diaminobutanoate deacetylase: BLX90_18555.
  L-Threonine <=> Glycine. L-Threonine <=> Glycine + Acetaldehyde (R00751, EC 4.1.2.48). Catalysed by threonine aldolase: BLX90_16855.
  Glycine => 5-Aminolevulinate. Succinyl-CoA + Glycine <=> 5-Aminolevulinate + CoA + CO2 (R00830, EC 2.3.1.37). Catalysed by 5-aminolevulinate synthase: BLX90_10550.
  Glycine <=> L-Allothreonine. L-Allothreonine <=> Glycine + Acetaldehyde (R06171, EC 4.1.2.48). Catalysed by threonine aldolase: BLX90_16855.
  L-Threonine => 2-Oxobutanoate. L-Threonine <=> 2-Oxobutanoate + Ammonia (R00996, EC 4.3.1.19). Catalysed by threonine dehydratase: BLX90_04230, BLX90_11140, BLX90_18570.
  L-Serine => Phosphatidylserine. CDP-diacylglycerol + L-Serine <=> CMP + Phosphatidylserine (R01800, EC 2.7.8.8). Catalysed by CDP-diacylglycerol---serine O-phosphatidyltransferase: BLX90_03580.
  L-Serine => L-Tryptophan. L-Serine + Indoleglycerol phosphate <=> L-Tryptophan + D-Glyceraldehyde 3-phosphate + H2O (R02722, EC 4.2.1.20). Catalysed by tryptophan synthase alpha chain: BLX90_11730; tryptophan synthase beta chain: BLX90_11725.
  D-Glycerate <=> Hydroxypyruvate. D-Glycerate + NAD+ <=> Hydroxypyruvate + NADH + H+ (R01388, EC 1.1.1.29, 1.1.1.81). Catalysed by glycerate dehydrogenase: BLX90_17695; glyoxylate/hydroxypyruvate reductase: BLX90_18945, BLX90_20110.
  D-Glycerate <=> Hydroxypyruvate. D-Glycerate + NADP+ <=> Hydroxypyruvate + NADPH + H+ (R01392, EC 1.1.1.79, 1.1.1.81). Catalysed by glyoxylate/hydroxypyruvate reductase: BLX90_18945, BLX90_20110.
  D-Glycerate => 2-Phospho-D-glycerate. D-Glycerate + ATP <=> 2-Phospho-D-glycerate + ADP (R08572, EC 2.7.1.165). Catalysed by glycerate 2-kinase: BLX90_21085.
  2-Phospho-D-glycerate <=> 3-Phospho-D-glycerate (R01518, EC 5.4.2.11, 5.4.2.12). Catalysed by 2,3-bisphosphoglycerate-independent phosphoglycerate mutase: BLX90_15645; 2,3-bisphosphoglycerate-dependent phosphoglycerate mutase: BLX90_09255.

Modules complete in this genome:
  Serine biosynthesis, glycerate-3P => serine (M00020)
  Threonine biosynthesis, aspartate => homoserine => threonine (M00018)
  Betaine biosynthesis, choline => betaine (M00555)
  Glycine cleavage system (M00621)
  Betaine degradation, bacteria, betaine => pyruvate (M00975)
  Ectoine degradation, ectoine => aspartate (M00919)
